Transport, Outer Membrane in an organism or community that the file does not name
Subsystem of NT5037 (franciscozorrilla/melanie_screen_GEMs), a genome-scale metabolic model of an organism or community that the file does not name. It holds 22 reactions and 2 genes.
The model file names no subsystems; reactions are grouped by the subsystem or pathway that their identifiers have in BiGG, VMH, KEGG or MetaCyc, so a group may be only a fragment of its pathway.

1. 1,4-alpha-D-glucan transport via diffusion (extracellular to periplasm) irreversible, EC 2.4.1.161
   1,4-alpha-D-glucan [extracellular space] -> 1,4-alpha-D-glucan [periplasm]

2. 3-methylbutanoic acid transport via diffusion (extracellular to periplasm)
   3-Methylbutanoic acid [extracellular space] <-> 3-Methylbutanoic acid [periplasm]
   Genes: NC_014376_1_3416

3. 3OXOADPt LPAREN ex RPAREN
   3-Oxoadipate [extracellular space] <-> 3-Oxoadipate [periplasm]

4. 4-hydroxybenzaldehyde transport via diffusion (extracellular to periplasm)
   4-Hydroxybenzaldehyde [extracellular space] <-> 4-Hydroxybenzaldehyde [periplasm]
   Genes: NC_014376_1_3416

5. 4-Hydroxybenzoate transport (extracellular)
   4-Hydroxybenzoate [extracellular space] <-> 4-Hydroxybenzoate [periplasm]
   Genes: NC_014376_1_3416

6. Arsenate transporter (extracellular to periplasm)
   Arsenate [extracellular space] <-> Arsenate [periplasm]
   Genes: NC_014376_1_3416

7. Butanol transport via diffusion (extracellular to periplasm)
   Butanol [extracellular space] <-> Butanol [periplasm]
   Genes: NC_014376_1_3416

8. Cromate transport via diffusion (extracellular to periplasm)
   Chromate [extracellular space] <-> Chromate [periplasm]
   Genes: NC_014376_1_3416

9. Fe-enterobactin transport via ton system (extracellular)
   Fe-enterobactin [extracellular space] + H+ [periplasm] -> H+ [cytosol] + Fe-enterobactin [periplasm]

10. Guanine transport via diffusion (extracellular to periplasm)
   Guanine [extracellular space] <-> Guanine [periplasm]
   Genes: NC_014376_1_3416

11. Bicarbonate transport via diffusion (extracellular to periplasm)
   Bicarbonate [extracellular space] <-> Bicarbonate [periplasm]

12. 4-hydroxyphenylacetate transport via diffusion (extracellular to periplasm)
   4-Hydroxyphenylacetate [extracellular space] <-> 4-Hydroxyphenylacetate [periplasm]
   Genes: NC_014376_1_426

13. L-cysteate transport via ABC system  (extracellular to periplasm)
   L-Cysteate [extracellular space] <-> L-Cysteate [periplasm]
   Genes: NC_014376_1_3416

14. Maltohexaose transport via diffusion (extracellular to periplasm) irreversible
   Maltohexaose [extracellular space] -> Maltohexaose [periplasm]

15. MaltoseMaltotriose transport via diffusion (extracellular to periplasm) irreversible
   Maltose [extracellular space] -> Maltose [periplasm]

16. MaltotetraoseMaltotriose transport via diffusion (extracellular to periplasm) irreversible
   Maltotetraose [extracellular space] -> Maltotetraose [periplasm]

17. Nitrogen exchange, diffusion (extra-organism to periplasm)
   Nitrogen [extracellular space] <-> Nitrogen [periplasm]
   Genes: NC_014376_1_3416

18. Oxalate:Formate antiporter (extracellular to periplasm)
   Oxalate [extracellular space] <-> Oxalate [periplasm]
   Genes: NC_014376_1_3416

19. Protoheme transport irreversible out via diffusion (periplasm to extracellular)
   Protoheme [periplasm] -> Protoheme [extracellular space]

20. Propanol transport via diffusion (extracellular to periplasm)
   1-Propanol [extracellular space] <-> 1-Propanol [periplasm]
   Genes: NC_014376_1_3416

21. Salmochelin S4 Fe III transport via ton system extracellular
   H+ [periplasm] + Salmochelin-S4-Fe-III [extracellular space] -> H+ [cytosol] + Salmochelin-S4-Fe-III [periplasm]

22. Toluene  outer membrane porin transport
   Toluene [extracellular space] <-> Toluene [periplasm]
   Genes: NC_014376_1_3416